E. coli iJR904 (bioasp/meneco-pp): Glyoxylate Metabolism
Organism: an organism or community that the file does not name
3 reactions.
The model file names no subsystems; reactions are grouped by the subsystem or pathway that their identifiers have in BiGG, VMH, KEGG or MetaCyc, so a group may be only a fragment of its pathway.

1. Glyoxalate carboligase, EC 4.1.1.47
   2 Glyoxylate + H+ → CO2 + 2-Hydroxy-3-oxopropanoate  (cytosol)

2. Glycolate dehydrogenase (NAD), EC 1.1.1.26, 1.1.1.29, 1.1.1.79
   Glyoxylate + H+ + NADH → NAD+ + Glycolate C2H3O3  (cytosol)

3. Glycolate dehydrogenase (NADP), EC 1.1.1.79
   Glyoxylate + H+ + NADPH → NADP+ + Glycolate C2H3O3  (cytosol)